964.22 (emmamglass/ProbioticsAndWomensHealth): Fatty acid biosynthesis
Organism: Herbaspirillum seropedicae
42 reactions and 46 genes.
The model file names no subsystems; reactions are grouped by the subsystem or pathway that their identifiers have in BiGG, VMH, KEGG or MetaCyc, so a group may be only a fragment of its pathway.
Gene identifiers with a prefix, such as tmai:FVE67_06525, appear to be sequence matches in KEGG and can belong to other species.

- R-3-hydroxypalmitoyl-acyl-carrierprotein- + NADP + 2 H+ ⇌ NADPH + 3-oxohexadecanoyl-acp in the cytosol. (3R)-3-Hydroxypalmitoyl-[acyl-carrier-protein]:NADP+ oxidoreductase (EC 1.1.1.100, 2.3.1.85, 2.3.1.86), encoded by tmai:FVE67_06525 or hse:Hsero_1925 or hse:Hsero_2803 or ahd:AI20_12755 or hse:Hsero_3315 or erf:FIU90_09085 or cfl:Cfla_2415 or hse:Hsero_2253 or hse:Hsero_3715 or bbe:BBR47_25270 or nre:BES08_08770 or thw:BMG03_12195 or hse:Hsero_3816 or bid:Bind_2299 or cmiu:B1H56_00465 or hao:PCC7418_0378 or hse:Hsero_3897 or tti:THITH_04725 or hse:Hsero_1348.
- Myristoyl-ACP + Malonyl-acyl-carrierprotein- ⇌ 3-oxohexadecanoyl-acp + CO2 + ACP in the cytosol. 3-oxoacyl-[acyl-carrier-protein] synthase (EC 2.3.1.179, 2.3.1.180, 2.3.1.41), encoded by hse:Hsero_3716 or hse:Hsero_1927 or hse:Hsero_3714 or mali:EYF70_05635 or aok:A3BBH6_12050.
- Butyryl-ACP + Malonyl-acyl-carrierprotein- ⇌ 3-Oxohexanoyl-[acp] + ACP + CO2 in the cytosol. 3-oxo-hexanoyl-[acyl-carrier protein] synthase (EC 2.3.1.179, 2.3.1.180, 2.3.1.41), encoded by hse:Hsero_3716 or hse:Hsero_1927 or hse:Hsero_3714 or mali:EYF70_05635 or aok:A3BBH6_12050.
- D-3-Hydroxyhexanoyl-[acp] + NADP ⇌ NADPH + 3-Oxohexanoyl-[acp] in the cytosol. 3-Hydroxyhexanoyl-[Acyl-Carrier Protein] Reductase (EC 1.1.1.100, 2.3.1.85, 2.3.1.86), encoded by tmai:FVE67_06525 or hse:Hsero_1925 or hse:Hsero_2803 or ahd:AI20_12755 or hse:Hsero_3315 or erf:FIU90_09085 or cfl:Cfla_2415 or hse:Hsero_2253 or hse:Hsero_3715 or bbe:BBR47_25270 or nre:BES08_08770 or thw:BMG03_12195 or hse:Hsero_3816 or bid:Bind_2299 or cmiu:B1H56_00465 or hao:PCC7418_0378 or hse:Hsero_3897 or tti:THITH_04725 or hse:Hsero_1348.
- Octanoyl-ACP + Malonyl-acyl-carrierprotein- ⇌ 3-oxodecanoyl-acp + CO2 + ACP in the cytosol. 3-oxo-decanoyl-[acyl-carrier protein] synthase (EC 2.3.1.179, 2.3.1.180, 2.3.1.41), encoded by hse:Hsero_3716 or hse:Hsero_1927 or hse:Hsero_3714 or mali:EYF70_05635 or aok:A3BBH6_12050.
- (R)-3-Hydroxydecanoyl-[acyl-carrier protein] + NADP ⇌ NADPH + H+ + 3-oxodecanoyl-acp in the cytosol. (3R)-3-Hydroxydecanoyl-[acyl-carrier-protein]:NADP+ oxidoreductase (EC 1.1.1.100, 2.3.1.85, 2.3.1.86), encoded by tmai:FVE67_06525 or hse:Hsero_1925 or hse:Hsero_2803 or ahd:AI20_12755 or hse:Hsero_3315 or erf:FIU90_09085 or cfl:Cfla_2415 or hse:Hsero_2253 or hse:Hsero_3715 or bbe:BBR47_25270 or nre:BES08_08770 or thw:BMG03_12195 or hse:Hsero_3816 or bid:Bind_2299 or cmiu:B1H56_00465 or hao:PCC7418_0378 or hse:Hsero_3897 or tti:THITH_04725 or hse:Hsero_1348.
- Dodecanoyl-ACP + Malonyl-acyl-carrierprotein- ⇌ 3-oxotetradecanoyl-acp + CO2 + ACP in the cytosol. Beta-Ketoacyl-Acp Synthetase (EC 2.3.1.179, 2.3.1.180, 2.3.1.41), encoded by hse:Hsero_3716 or hse:Hsero_1927 or hse:Hsero_3714 or mali:EYF70_05635 or aok:A3BBH6_12050.
- HMA + NADP ⇌ NADPH + 3-oxotetradecanoyl-acp in the cytosol. 3-Oxo-Meristoyl-[Acyl-Carrier Protein] Reductase (EC 1.1.1.100, 2.3.1.85, 2.3.1.86), encoded by tmai:FVE67_06525 or hse:Hsero_1925 or hse:Hsero_2803 or ahd:AI20_12755 or hse:Hsero_3315 or erf:FIU90_09085 or cfl:Cfla_2415 or hse:Hsero_2253 or hse:Hsero_3715 or bbe:BBR47_25270 or nre:BES08_08770 or thw:BMG03_12195 or hse:Hsero_3816 or bid:Bind_2299 or cmiu:B1H56_00465 or hao:PCC7418_0378 or hse:Hsero_3897 or tti:THITH_04725 or hse:Hsero_1348.
- Hexanoyl-ACP + H+ + Malonyl-acyl-carrierprotein- ⇌ 3-oxooctanoyl-acp + CO2 + ACP in the cytosol. 3-oxo-octanoyl-[acyl-carrier protein] synthase (EC 2.3.1.179, 2.3.1.180, 2.3.1.41), encoded by hse:Hsero_3716 or hse:Hsero_1927 or hse:Hsero_3714 or mali:EYF70_05635 or aok:A3BBH6_12050.
- (R)-3-Hydroxyoctanoyl-[acyl-carrier protein] + NADP ⇌ NADPH + H+ + 3-oxooctanoyl-acp in the cytosol. (3R)-3-Hydroxyoctanoyl-[acyl-carrier-protein]:NADP+ oxidoreductase (EC 1.1.1.100, 2.3.1.85, 2.3.1.86), encoded by tmai:FVE67_06525 or hse:Hsero_1925 or hse:Hsero_2803 or ahd:AI20_12755 or hse:Hsero_3315 or erf:FIU90_09085 or cfl:Cfla_2415 or hse:Hsero_2253 or hse:Hsero_3715 or bbe:BBR47_25270 or nre:BES08_08770 or thw:BMG03_12195 or hse:Hsero_3816 or bid:Bind_2299 or cmiu:B1H56_00465 or hao:PCC7418_0378 or hse:Hsero_3897 or tti:THITH_04725 or hse:Hsero_1348.
- Acetyl-ACP + Malonyl-acyl-carrierprotein- ⇌ Acetoacetyl-ACP + CO2 + ACP in the cytosol. Acetoacetyl-[Acyl-Carrier Protein] Synthase (EC 2.3.1.179, 2.3.1.180, 2.3.1.41), encoded by hse:Hsero_3716 or hse:Hsero_1927 or hse:Hsero_3714 or mali:EYF70_05635 or aok:A3BBH6_12050.
- (R)-3-Hydroxybutanoyl-[acyl-carrier protein] + NADP ⇌ NADPH + Acetoacetyl-ACP in the cytosol. (3R)-3-Hydroxybutanoyl-[acyl-carrier protein]:NADP+ oxidoreductase (EC 1.1.1.100, 2.3.1.85, 2.3.1.86), encoded by tmai:FVE67_06525 or hse:Hsero_1925 or hse:Hsero_2803 or ahd:AI20_12755 or hse:Hsero_3315 or erf:FIU90_09085 or cfl:Cfla_2415 or hse:Hsero_2253 or hse:Hsero_3715 or bbe:BBR47_25270 or nre:BES08_08770 or thw:BMG03_12195 or hse:Hsero_3816 or bid:Bind_2299 or cmiu:B1H56_00465 or hao:PCC7418_0378 or hse:Hsero_3897 or tti:THITH_04725 or hse:Hsero_1348.
- Decanoyl-ACP + Malonyl-acyl-carrierprotein- ⇌ 3-oxododecanoyl-acp + CO2 + ACP in the cytosol. 3-oxo-dodecanoyl-[acyl-carrier protein] synthase (EC 2.3.1.179, 2.3.1.180, 2.3.1.41), encoded by hse:Hsero_3716 or hse:Hsero_1927 or hse:Hsero_3714 or mali:EYF70_05635 or aok:A3BBH6_12050.
- D-3-Hydroxydodecanoyl-[acp] + NADP ⇌ NADPH + 3-oxododecanoyl-acp in the cytosol. 3-Oxo-Dodecanoyl-[Acyl-Carrier Protein] Reductase (EC 1.1.1.100, 2.3.1.85, 2.3.1.86), encoded by tmai:FVE67_06525 or hse:Hsero_1925 or hse:Hsero_2803 or ahd:AI20_12755 or hse:Hsero_3315 or erf:FIU90_09085 or cfl:Cfla_2415 or hse:Hsero_2253 or hse:Hsero_3715 or bbe:BBR47_25270 or nre:BES08_08770 or thw:BMG03_12195 or hse:Hsero_3816 or bid:Bind_2299 or cmiu:B1H56_00465 or hao:PCC7418_0378 or hse:Hsero_3897 or tti:THITH_04725 or hse:Hsero_1348.
- hexadecanoyl-acp + H+ + Malonyl-acyl-carrierprotein- ⇌ 3-Oxostearoyl-[acp] + CO2 + ACP in the cytosol. 3-Oxoacyl-[Acyl-Carrier-Protein] Synthase Homolog (EC 2.3.1.-, 2.3.1.179, 2.3.1.41), encoded by hse:Hsero_3716 or hse:Hsero_1927 or hse:Hsero_3714 or mali:EYF70_05635 or aok:A3BBH6_12050.
- H+ + Malonyl-CoA + ACP ⇌ CoA + Malonyl-acyl-carrierprotein- in the cytosol. FabD (EC 2.3.1.39, 2.3.1.85, 2.3.1.86), encoded by hse:Hsero_2678 or hse:Hsero_1924.
- H2O + Octanoyl-ACP ⇌ octanoate + H+ + ACP in the cytosol. Fatty-Acyl-Acp Hydrolase (N-C8:0) (EC 3.1.2.-, 3.1.2.14), encoded by hhg:XM38_019620.
- H2O + Decanoyl-ACP ⇌ Decanoate + H+ + ACP in the cytosol. Fatty-Acyl-Acp Hydrolase (N-C10:0) (EC 3.1.2.-, 3.1.2.14), encoded by hhg:XM38_019620.
- H2O + Dodecanoyl-ACP ⇌ ddca + H+ + ACP in the cytosol. 3.1.2.21-RXN (EC 3.1.2.14), encoded by hhg:XM38_019620.
- ATP + Acetyl-CoA + H2CO3 → Malonyl-CoA + ADP + Phosphate + H+ in the cytosol. ACCOACr (EC 6.4.1.2), encoded by hse:Hsero_0388 or hsz:ACP92_01930 or hse:Hsero_1872 or hse:Hsero_4112 or hse:Hsero_4113 or hse:Hsero_3290.
- Palmitate + ATP + CoA → Palmitoyl-CoA + PPi + AMP + H+ in the cytosol. Acyl-Coenzyme A Ligase (EC 6.2.1.3), encoded by hse:Hsero_3863 or baco:OXB_2561 or pstg:E8M01_23475 or eyy:EGYY_03190 or mes:Meso_2882 or bgm:CAL15_20670 or aka:TKWG_02030 or hse:Hsero_2567 or bmal:DM55_4795.
- (R)-3-Hydroxyoctanoyl-[acyl-carrier protein] ⇌ (2E)-Octenoyl-[acp] + H2O in the cytosol. Fatty-Acid Synthase (EC 2.3.1.85, 2.3.1.86, 4.2.1.58), encoded by rgl:CS053_06415 or hse:Hsero_2189.
- NADPH + H+ + (2E)-Octenoyl-[acp] ⇌ NADP + Octanoyl-ACP in the cytosol. Enoyl-[Acyl-Carrier-Protein] Reductase (Nadph) (N-C8:0) (EC 1.3.1.10, 1.3.1.39, 2.3.1.85), encoded by hse:Hsero_2406 or hse:Hsero_3424.
- NAD + Octanoyl-ACP ⇌ NADH + H+ + (2E)-Octenoyl-[acp] in the cytosol. Trans Oct-2-Enoyl-[Acp] Reductase (EC 1.3.1.9, 2.3.1.86), encoded by hse:Hsero_2406 or hse:Hsero_3424.
- D-3-Hydroxyhexanoyl-[acp] ⇌ (2E)-Hexenoyl-[acp] + H2O in the cytosol. Fatty-Acid Synthase (EC 2.3.1.85, 2.3.1.86, 4.2.1.58), encoded by rgl:CS053_06415 or hse:Hsero_2189.
- NADPH + H+ + (2E)-Hexenoyl-[acp] ⇌ NADP + Hexanoyl-ACP in the cytosol. Enoyl-[Acyl-Carrier-Protein] Reductase (Nadph) (N-C6:0) (EC 1.3.1.10, 1.3.1.39, 2.3.1.85), encoded by hse:Hsero_2406 or hse:Hsero_3424.
- NAD + Hexanoyl-ACP ⇌ NADH + H+ + (2E)-Hexenoyl-[acp] in the cytosol. Trans Hex-2-Enoyl-[Acp]-Reductase (EC 1.3.1.9, 2.3.1.86), encoded by hse:Hsero_2406 or hse:Hsero_3424.
- (R)-3-Hydroxydecanoyl-[acyl-carrier protein] ⇌ (2E)-Decenoyl-[acp] + H2O + H+ in the cytosol. Fatty-Acid Synthase (EC 2.3.1.85, 2.3.1.86, 4.2.1.58), encoded by rgl:CS053_06415 or hse:Hsero_2189.
- NAD + Decanoyl-ACP ⇌ NADH + 2 H+ + (2E)-Decenoyl-[acp] in the cytosol. 2enoyl-acp reductase (c10:0) (EC 1.3.1.9, 2.3.1.86), encoded by hse:Hsero_2406 or hse:Hsero_3424.
- NADPH + 2 H+ + (2E)-Decenoyl-[acp] ⇌ NADP + Decanoyl-ACP in the cytosol. Enoyl-[Acyl-Carrier-Protein] Reductase (Nadph) (N-C10:0) (EC 1.3.1.10, 2.3.1.85), encoded by hse:Hsero_2406 or hse:Hsero_3424.
- (R)-3-Hydroxybutanoyl-[acyl-carrier protein] ⇌ But-2-enoyl-[acyl-carrier protein] + H2O in the cytosol. Crotonoyl-[Acyl-Carrier-Protein] Hydratase (EC 4.2.1.58), encoded by rgl:CS053_06415 or hse:Hsero_2189.
- NAD + Butyryl-ACP ⇌ NADH + 2 H+ + But-2-enoyl-[acyl-carrier protein] in the cytosol. 2enoyl-acp reductase (c4:0) (EC 1.3.1.9, 2.3.1.86), encoded by hse:Hsero_2406 or hse:Hsero_3424.
- NADPH + 2 H+ + But-2-enoyl-[acyl-carrier protein] ⇌ NADP + Butyryl-ACP in the cytosol. Enoyl-[Acyl-Carrier-Protein] Reductase (Nadph) (N-C4:0) (EC 1.3.1.10), encoded by hse:Hsero_2406 or hse:Hsero_3424.
- D-3-Hydroxydodecanoyl-[acp] ⇌ (2E)-Dodecenoyl-[acp] + H2O in the cytosol. Fatty-Acid Synthase (EC 2.3.1.85, 2.3.1.86, 4.2.1.58), encoded by rgl:CS053_06415 or hse:Hsero_2189.
- NAD + Dodecanoyl-ACP ⇌ NADH + 2 H+ + (2E)-Dodecenoyl-[acp] in the cytosol. Trans Dodec-2-Enoyl-[Acp] Reductase (EC 1.3.1.9, 2.3.1.86), encoded by hse:Hsero_2406 or hse:Hsero_3424.
- NADPH + 2 H+ + (2E)-Dodecenoyl-[acp] ⇌ NADP + Dodecanoyl-ACP in the cytosol. Enoyl-[Acyl-Carrier-Protein] Reductase (Nadph) (N-C12:0) (EC 1.3.1.10, 1.3.1.39, 2.3.1.85), encoded by hse:Hsero_2406 or hse:Hsero_3424.
- HMA ⇌ (2E)-Tetradecenoyl-[acp] + H2O in the cytosol. Fatty-Acid Synthase (EC 2.3.1.85, 2.3.1.86, 4.2.1.59), encoded by rgl:CS053_06415 or hse:Hsero_2189.
- NAD + Myristoyl-ACP ⇌ NADH + 2 H+ + (2E)-Tetradecenoyl-[acp] in the cytosol. C-acyltransferase(decarboxylating, oxoacyl- and enoyl-reducing) (EC 1.3.1.9, 2.3.1.86), encoded by hse:Hsero_2406 or hse:Hsero_3424.
- NADP + Myristoyl-ACP ⇌ NADPH + 2 H+ + (2E)-Tetradecenoyl-[acp] in the cytosol. C-acyltransferase(decarboxylating, oxoacyl- and enoyl-reducing and (EC 1.3.1.10, 2.3.1.85), encoded by hse:Hsero_2406 or hse:Hsero_3424.
- 2 H+ + R-3-hydroxypalmitoyl-acyl-carrierprotein- ⇌ (2E)-Hexadecenoyl-[acp] + H2O in the cytosol. Fatty-Acid Synthase (EC 2.3.1.85, 2.3.1.86, 4.2.1.61), encoded by rgl:CS053_06415 or hse:Hsero_2189.
- NADPH + H+ + (2E)-Hexadecenoyl-[acp] ⇌ NADP + hexadecanoyl-acp in the cytosol. Hexadecanoyl-[Acyl-Carrier Protein:Malonyl-Coa (EC 1.3.1.10, 2.3.1.85), encoded by hse:Hsero_2406 or hse:Hsero_3424.
- NAD + hexadecanoyl-acp ⇌ NADH + H+ + (2E)-Hexadecenoyl-[acp] in the cytosol. 2enoyl-acp reductase (c16:0) (EC 1.3.1.9, 2.3.1.86), encoded by hse:Hsero_2406 or hse:Hsero_3424.

Genes: hse:Hsero_3716, hse:Hsero_1927, hse:Hsero_3714, mali:EYF70_05635, aok:A3BBH6_12050, tmai:FVE67_06525, hse:Hsero_1925, hse:Hsero_2803, ahd:AI20_12755, hse:Hsero_3315, erf:FIU90_09085, cfl:Cfla_2415, hse:Hsero_2253, hse:Hsero_3715, bbe:BBR47_25270, nre:BES08_08770, thw:BMG03_12195, hse:Hsero_3816, bid:Bind_2299, cmiu:B1H56_00465, hao:PCC7418_0378, hse:Hsero_3897, tti:THITH_04725, hse:Hsero_1348, hse:Hsero_0388, hsz:ACP92_01930, hse:Hsero_1872, hse:Hsero_4112, hse:Hsero_4113, hse:Hsero_3290, hse:Hsero_3863, baco:OXB_2561, pstg:E8M01_23475, eyy:EGYY_03190, mes:Meso_2882, bgm:CAL15_20670, aka:TKWG_02030, hse:Hsero_2567, bmal:DM55_4795, rgl:CS053_06415, hse:Hsero_2189, hse:Hsero_2678, hse:Hsero_1924, hhg:XM38_019620, hse:Hsero_2406, hse:Hsero_3424